The Consensus Genome-Scale Metabolic Model of Yeast (hongzhonglu/digital_cell_course): Transport [c, e] (part 2 of 2)
Organism: Saccharomyces cerevisiae S288C
219 reactions and 101 genes.

129. 3-Sulfino-L-alanine transport via proton antiport (r_4375)
   H+ [extracellular] + 3-sulfino-L-alanine [extracellular] <=> H+ [cytoplasm] + 3-sulfino-L-alanine [cytoplasm]
   Note: added after the Biolog update (PR #149); seed:rxn12567;3-sulfino-L-alanine_S Source

130. 3AMP transport via diffusion (extracellular to periplasm) (r_4377)
   3'-AMP [extracellular] <=> 3'-AMP [cytoplasm]
   Note: added after the Biolog update (PR #149); seed:rxn07973;3'-AMP_P Source

131. Palatinose transport in via proton symport (r_4379)
   H+ [extracellular] + 6-O-alpha-D-glucopyranosyl-D-fructofuranose [extracellular] <=> H+ [cytoplasm] + 6-O-alpha-D-glucopyranosyl-D-fructofuranose [cytoplasm]
   Note: added after the Biolog update (PR #149); seed:rxn05629;6-O-alpha-D-glucopyranosyl-D-fructofuranose_C Source

132. Acetylcysteine transport via proton symport (r_4381)
   H+ [extracellular] + N-acetyl-L-cysteine [extracellular] <=> H+ [cytoplasm] + N-acetyl-L-cysteine [cytoplasm]
   Note: added after the Biolog update (PR #149); seed:rxn12528;N-acetyl-L-cysteine_S Source

133. etrathionate transport via diffusion (r_4383)
   tetrathionate [extracellular] <=> tetrathionate [cytoplasm]
   Note: added after the Biolog update (PR #149); bigg:TETtex;tetrathionate_S Source

134. 5-Dehydro-D-gluconate transport via proton symport (r_4385)
   H+ [extracellular] + 5-dehydro-D-gluconate [extracellular] <=> H+ [cytoplasm] + 5-dehydro-D-gluconate [cytoplasm]
   Note: added after the Biolog update (PR #149); rhea:28819;5-dehydro-D-gluconate_C Source

135. ala-L-asp-L transport via proton symport (r_4387)
   H+ [extracellular] + Ala-Asp [extracellular] <=> H+ [cytoplasm] + Ala-Asp [cytoplasm]
   Genes: DAL5 or PTR2
   Note: added after the Biolog update (PR #149); seed:rxn12628;Ala-Asp_N Source

136. 2',3'-Cyclic CMP transport in via proton symport (r_4389)
   H+ [extracellular] + 2',3'-cyclic CMP [extracellular] <=> H+ [cytoplasm] + 2',3'-cyclic CMP [cytoplasm]
   Note: added after the Biolog update (PR #149); seed:rxn11401;2',3'-cyclic CMP_P Source

137. Methanol diffusion (r_4391)
   methanol [cytoplasm] => methanol [extracellular]
   Note: added after the Biolog update (PR #149); rhea:34871;methyl alpha-D-glucopyranoside_C Source

138. alpha-Methyl-D-glucoside transport via proton symport (r_4392)
   H+ [extracellular] + methyl alpha-D-glucopyranoside [extracellular] <=> H+ [cytoplasm] + methyl alpha-D-glucopyranoside [cytoplasm]
   Note: added after the Biolog update (PR #149); seed:rxn12524;methyl alpha-D-glucopyranoside_C Source | MetaNetX ID curated (PR #220)

139. D-tagatose uptake via diffusion (r_4395)
   D-tagatose [extracellular] <=> D-tagatose [cytoplasm]
   Genes: HXT15 or HXT7 or HXT6 or HXT3 or HXT13 or HXT10 or HXT4 or HXT1 or HXT5 or HXT8 or HXT9 or HXT16 or HXT2 or HXT17 or HXT11
   Note: added after the Biolog update (PR #149); D-tagatose_C Source

140. Ala-Gln transport via proton symport (r_4398)
   H+ [extracellular] + Ala-Gln [extracellular] <=> H+ [cytoplasm] + Ala-Gln [cytoplasm]
   Genes: DAL5 or PTR2
   Note: added after the Biolog update (PR #149); seed:rxn12568;Ala-Gln_N Source

141. Ala-Thr transport via proton symport (extracellular to cytosol) (r_4402)
   H+ [extracellular] + Ala-Thr [extracellular] <=> H+ [cytoplasm] + Ala-Thr [cytoplasm]
   Genes: DAL5 or PTR2
   Note: added after the Biolog update (PR #149); Ala-Thr_N Source

142. Gly-Asn transport via proton symport (extracellular to cytosol) (r_4404)
   H+ [extracellular] + Gly-Asn [extracellular] <=> H+ [cytoplasm] + Gly-Asn [cytoplasm]
   Genes: DAL5 or PTR2
   Note: added after the Biolog update (PR #149); Gly-Asn_N Source

143. glycerol 1-phosphate transport (r_4405)
   glycerol 1-phosphate [extracellular] <=> glycerol 1-phosphate [cytoplasm]
   Note: added after the Biolog update (PR #149); glycerol 1-phosphate_P Source

144. D-O-Phosphoserine transport in/out via proton symport (r_4406)
   H+ [extracellular] + O-phosphonatooxy-D-serine(2-) [extracellular] <=> H+ [cytoplasm] + O-phosphonatooxy-D-serine(2-) [cytoplasm]
   Note: added after the Biolog update (PR #149); seed:rxn05639;O-phosphonatooxy-D-serine(2-)_P Source

145. L-alanyl-L-glutamate transport in via proton symport (r_4408)
   H+ [extracellular] + Ala-Glu [extracellular] <=> H+ [cytoplasm] + Ala-Glu [cytoplasm]
   Genes: DAL5 or PTR2
   Note: added after the Biolog update (PR #149); rhea:35131;Ala-Glu_N Source

146. L-Cysteate transport via proton symport (r_4419)
   H+ [extracellular] + L-cysteate [extracellular] <=> H+ [cytoplasm] + L-cysteate [cytoplasm]
   Note: added after the Biolog update (PR #149); seed:rxn12602;L-cysteate_S Source

147. 2-Hydroxyethanesulfonate transport via proton symport (r_4421)
   H+ [extracellular] + 2-hydroxyethane-1-sulfonate [extracellular] <=> H+ [cytoplasm] + 2-hydroxyethane-1-sulfonate [cytoplasm]
   Note: added after the Biolog update (PR #149); seed:rxn12535;2-hydroxyethane-1-sulfonate_S Source

148. 3-Oxalomalate transport via proton symport (r_4422)
   H+ [extracellular] + 3-oxalomalate(3-) [extracellular] <=> H+ [cytoplasm] + 3-oxalomalate(3-) [cytoplasm]
   Note: added after the Biolog update (PR #149); seed:rxn12545;3-oxalomalate(3-)_C Source

149. Gly-Gln transport via proton symport (r_4424)
   H+ [extracellular] + Gly-Gln [extracellular] <=> H+ [cytoplasm] + Gly-Gln [cytoplasm]
   Genes: DAL5 or PTR2
   Note: added after the Biolog update (PR #149); seed:rxn12555;Gly-Gln_N Source

150. N-Acetylmethionine transport via proton symport (r_4427)
   H+ [extracellular] + N(alpha)-acetyl-L-methionine [extracellular] <=> H+ [cytoplasm] + N(alpha)-acetyl-L-methionine [cytoplasm]
   Note: added after the Biolog update (PR #149); seed:rxn12570;N(alpha)-acetyl-L-methionine_S Source

151. Phosphotyrosine transport via proton symport (r_4428)
   H+ [extracellular] + O(4)-phospho-L-tyrosine [extracellular] <=> H+ [cytoplasm] + O(4)-phospho-L-tyrosine [cytoplasm]
   Note: added after the Biolog update (PR #149); seed:rxn12580;O(4)-phospho-L-tyrosine_P Source

152. Ala-His transport via proton symport (r_4429)
   H+ [extracellular] + Ala-His [extracellular] <=> H+ [cytoplasm] + Ala-His [cytoplasm]
   Genes: DAL5 or PTR2
   Note: added after the Biolog update (PR #149); seed:rxn12594;Ala-His_N Source

153. thymidine 3-monophosphate transport (r_4433)
   thymidine 3'-monophosphate [extracellular] <=> thymidine 3'-monophosphate [cytoplasm]
   Note: added after the Biolog update (PR #149); thymidine 3'-monophosphate_P Source

154. thymidine 5-monophosphate transport (r_4434)
   thymidine 5'-monophosphate [extracellular] <=> thymidine 5'-monophosphate [cytoplasm]
   Note: added after the Biolog update (PR #149); thymidine 5'-monophosphate_P Source

155. Gly-Glu transport via proton symport (extracellular to cytosol) (r_4437)
   H+ [extracellular] + Gly-Glu [extracellular] <=> H+ [cytoplasm] + Gly-Glu [cytoplasm]
   Genes: DAL5 or PTR2
   Note: added after the Biolog update (PR #149); Gly-Glu_N Source

156. 23cGMP transport via diffusion (extracellular to periplasm) (r_4443)
   2',3'-cyclic GMP [extracellular] <=> 2',3'-cyclic GMP [cytoplasm]
   Note: added after the Biolog update (PR #149); seed:rxn07927;2',3'-cyclic GMP_P Source

157. D-Glycerate 2-phosphate transport in/out via proton symport (r_4444)
   H+ [extracellular] + 2-phospho-D-glyceric acid [extracellular] <=> 2-phospho-D-glyceric acid [cytoplasm] + H+ [cytoplasm]
   Note: added after the Biolog update (PR #149); seed:rxn05474;2-phospho-D-glyceric acid_P Source

158. 3-Phospho-D-glycerate transport in/out via proton symport (r_4445)
   H+ [extracellular] + 3-phosphonato-D-glycerate(3-) [extracellular] <=> 3-phosphonato-D-glycerate(3-) [cytoplasm] + H+ [cytoplasm]
   Note: added after the Biolog update (PR #149); seed:rxn05479;3-phosphonato-D-glycerate(3-)_P Source

159. D-glucose 1-phosphate transport via diffusion (r_4446)
   D-glucose 1-phosphate [extracellular] <=> D-glucose 1-phosphate [cytoplasm]
   Note: added after the Biolog update (PR #149); seed:rxn08545;D-glucose 1-phosphate_P Source

160. carbamoyl phosphate nuclear transport via diffusion (r_4447)
   carbamoyl phosphate [extracellular] <=> carbamoyl phosphate [cytoplasm]
   Note: added after the Biolog update (PR #149); seed:rxn09823;carbamoyl phosphate_P Source

161. Met-Ala transport via proton symport (extracellular to cytosol) (r_4448)
   H+ [extracellular] + Met-Ala [extracellular] <=> H+ [cytoplasm] + Met-Ala [cytoplasm]
   Genes: DAL5 or PTR2
   Note: added after the Biolog update (PR #149); Met-Ala_N Source

162. O-Phospho-L-serine transport in via proton symport (r_4450)
   H+ [extracellular] + 3-phospho-serine [extracellular] <=> 3-phospho-serine [cytoplasm] + H+ [cytoplasm]
   Note: added after the Biolog update (PR #149); seed:rxn05640;3-phospho-serine_P Source

163. GMP transport via proton symport (r_4451)
   H+ [extracellular] + GMP [extracellular] <=> GMP [cytoplasm] + H+ [cytoplasm]
   Note: added after the Biolog update (PR #149); seed:rxn05471;GMP_P Source

164. myo-inositol phosphate transport via diffusion (extracellular to periplasm) (r_4452)
   myo-inositol hexakisphosphate [extracellular] <=> myo-inositol hexakisphosphate [cytoplasm]
   Note: added after the Biolog update (PR #149); seed:rxn08925;myo-inositol hexakisphosphate_P Source

165. D-glucose 6-phosphate transport (r_4453)
   D-glucose 6-phosphate [extracellular] <=> D-glucose 6-phosphate [cytoplasm]
   Note: added after the Biolog update (PR #149); bigg:G6Ptex;D-glucose 6-phosphate_P Source | MetaNetX ID curated (PR #220)

166. UMP transport (r_4454)
   UMP [extracellular] <=> UMP [cytoplasm]
   Note: added after the Biolog update (PR #149); rhea:27926;UMP_P Source

167. Phosphoenolpyruvate transport in via proton symport (r_4455)
   H+ [extracellular] + phosphoenolpyruvate [extracellular] <=> H+ [cytoplasm] + phosphoenolpyruvate [cytoplasm]
   Note: added after the Biolog update (PR #149); seed:rxn05630;phosphoenolpyruvate_P Source

168. Mannose 6-phosphate transport via diffusion (extracellular to periplasm) (r_4456)
   D-mannose 6-phosphate [extracellular] <=> D-mannose 6-phosphate [cytoplasm]
   Note: added after the Biolog update (PR #149); seed:rxn08880;D-mannose 6-phosphate_P Source

169. 6-Phospho-D-gluconate transport in/out via proton symport (r_4458)
   H+ [extracellular] + 6-phospho-D-gluconate [extracellular] <=> 6-phospho-D-gluconate [cytoplasm] + H+ [cytoplasm]
   Note: added after the Biolog update (PR #149); seed:rxn05482;6-phospho-D-gluconate_P Source

170. MAN1P transport in/out via proton symport (r_4459)
   H+ [extracellular] + D-mannose 1-phosphate [extracellular] <=> D-mannose 1-phosphate [cytoplasm] + H+ [cytoplasm]
   Note: added after the Biolog update (PR #149); seed:rxn05609;D-mannose 1-phosphate_P Source

171. Pyrophosphate transport in via proton symport (r_4460)
   2 H+ [extracellular] + diphosphate [extracellular] <=> diphosphate [cytoplasm] + 2 H+ [cytoplasm]
   Note: added after the Biolog update (PR #149); seed:rxn11395;diphosphate_P Source

172. Choline phosphate intracellular transport (r_4461)
   choline phosphate [extracellular] <=> choline phosphate [cytoplasm]
   Note: added after the Biolog update (PR #149); choline phosphate_P Source

173. thiosulfate transport (r_4462)
   thiosulfate [extracellular] <=> thiosulfate [cytoplasm]
   Note: added after the Biolog update (PR #149); rhea:32807;thiosulfate_S Source

174. AMP transport in/out via proton symport (r_4463)
   H+ [extracellular] + AMP [extracellular] <=> AMP [cytoplasm] + H+ [cytoplasm]
   Note: added after the Biolog update (PR #149); seed:rxn05497;AMP_P Source

175. 23cAMP transport via diffusion (extracellular to periplasm) (r_4464)
   2',3'-cyclic AMP [extracellular] <=> 2',3'-cyclic AMP [cytoplasm]
   Note: added after the Biolog update (PR #149); seed:rxn07925;2',3'-cyclic AMP_P Source

176. Adenosine- 2'-Monophosphate transport in via proton symport (r_4465)
   H+ [extracellular] + adenosine 2'-phosphate [extracellular] <=> adenosine 2'-phosphate [cytoplasm] + H+ [cytoplasm]
   Note: added after the Biolog update (PR #149); seed:rxn05721;CMP_P Source

177. CMP transport in/out via proton symport (r_4466)
   H+ [extracellular] + CMP [extracellular] <=> CMP [cytoplasm] + H+ [cytoplasm]
   Note: added after the Biolog update (PR #149); seed:rxn05525;CMP_P Source

178. D-glucosamine transport via diffusion (extracellular to periplasm) (r_4467)
   D-Glucosamine [extracellular] <=> D-Glucosamine [cytoplasm]
   Note: added after the Biolog update (PR #149); seed:rxn08593;D-Glucosamine_C Source

179. L-Citrulline transport in via proton symport (r_4469)
   H+ [extracellular] + L-citrulline [extracellular] <=> H+ [cytoplasm] + L-citrulline [cytoplasm]
   Genes: GAP1
   Note: added after the Biolog update (PR #149); seed:rxn05674;L-citrulline_N Source

180. Dihydroxyacetone transport via facilitated diffusion (r_4470)
   glycerone [extracellular] <=> glycerone [cytoplasm]
   Note: added after the Biolog update (PR #149); seed:rxn05532;glycerone_C Source

181. Ala-Leu transport via proton symport (extracellular to cytosol) (r_4471)
   H+ [extracellular] + Ala-Leu [extracellular] <=> H+ [cytoplasm] + Ala-Leu [cytoplasm]
   Genes: DAL5 or PTR2
   Note: added after the Biolog update (PR #149); Ala-Leu_N Source

182. L-alanylglycine transport via proton antiport (r_4473)
   H+ [extracellular] + Ala-Gly [extracellular] <=> H+ [cytoplasm] + Ala-Gly [cytoplasm]
   Genes: DAL5 or PTR2
   Note: added after the Biolog update (PR #149); seed:rxn12625;Ala-Gly_N Source

183. N-acetyl-L-glutamate transport (r_4475)
   N-acetyl-L-glutamate [extracellular] <=> N-acetyl-L-glutamate [cytoplasm]
   Note: added after the Biolog update (PR #149); N-acetyl-L-glutamate_N Source

184. Lipoamide transport via proton symport (r_4477)
   H+ [extracellular] + lipoamide [extracellular] <=> H+ [cytoplasm] + lipoamide [cytoplasm]
   Note: added after the Biolog update (PR #149); seed:rxn12577;lipoamide_S Source

185. L-methionine S-oxide transport via diffusion (extracellular) (r_4478)
   L-Methionine S-oxide [extracellular] <=> L-Methionine S-oxide [cytoplasm]
   Note: added after the Biolog update (PR #149); seed:rxn08915;L-Methionine S-oxide_S Source

186. Cysteamine transport via proton antiport (r_4480)
   H+ [extracellular] + cysteamine [extracellular] <=> H+ [cytoplasm] + cysteamine [cytoplasm]
   Note: added after the Biolog update (PR #149); seed:rxn12622;cysteamine S-phosphate_P Source

187. Ca(2+) transport (r_4587)
   H+ [extracellular] + Ca(2+) [extracellular] <=> H+ [cytoplasm] + Ca(2+) [cytoplasm]
   Genes: SMF1
   Note: added for BiomassUpdate (PR #174)

188. chloride transport (r_4588)
   chloride [extracellular] <=> chloride [cytoplasm]
   Genes: BOR1
   Note: added for BiomassUpdate (PR #174)

189. Cu2(+) transport (r_4589)
   H+ [extracellular] + Cu2(+) [extracellular] <=> H+ [cytoplasm] + Cu2(+) [cytoplasm]
   Genes: SMF1
   Note: added for BiomassUpdate (PR #174)

190. Mn(2+) transport (r_4590)
   H+ [extracellular] + Mn(2+) [extracellular] <=> H+ [cytoplasm] + Mn(2+) [cytoplasm]
   Genes: ALR1
   Note: added for BiomassUpdate (PR #174)

191. Zn(2+) transport (r_4591)
   H+ [extracellular] + Zn(2+) [extracellular] <=> H+ [cytoplasm] + Zn(2+) [cytoplasm]
   Genes: ZRT1 or ZRT2
   Note: added for BiomassUpdate (PR #174)

192. Mg(2+) transport (r_4592)
   H+ [extracellular] + Mg(2+) [extracellular] <=> H+ [cytoplasm] + Mg(2+) [cytoplasm]
   Genes: HIP1 or ALR1
   Note: added for BiomassUpdate (PR #174)

193. ethyl hexanoate transport (r_4639)
   ethyl hexanoate [cytoplasm] <=> ethyl hexanoate [extracellular]
   Note: added for FA ester pathways (PR #190)

194. ethyl octanoate transport (r_4640)
   ethyl octanoate [cytoplasm] <=> ethyl octanoate [extracellular]
   Note: added for FA ester pathways (PR #190)

195. ethyl butanoate transport (r_4641)
   ethyl butanoate [cytoplasm] <=> ethyl butanoate [extracellular]
   Note: added for FA ester pathways (PR #190)

196. hexyl acetate transport (r_4642)
   hexyl acetate [cytoplasm] => hexyl acetate [extracellular]
   Note: added for FA ester pathways (PR #190)

197. ethyl decanoate transport (r_4643)
   ethyl decanoate [cytoplasm] => ethyl decanoate [extracellular]
   Note: added for FA ester pathways (PR #190)

198. propanal transport, cytosol (r_4656)
   propanal [cytoplasm] <=> propanal [extracellular]
   Note: added for FA ester pathways (PR #190)

199. 1-propyl alcohol transport, cytosol (r_4657)
   propanol [cytoplasm] <=> propanol [extracellular]
   Note: added for FA ester pathways (PR #190)

200. methional transport, cytosol (r_4665)
   methional [cytoplasm] <=> methional [extracellular]
   Note: added for FA ester pathways (PR #190)

201. methionol transport, cytosol (r_4666)
   methionol [cytoplasm] <=> methionol [extracellular]
   Note: added for FA ester pathways (PR #190)

202. (4-hydroxyphenyl)acetaldehyde transport, cytosol (r_4674)
   (4-hydroxyphenyl)acetaldehyde [cytoplasm] <=> (4-hydroxyphenyl)acetaldehyde [extracellular]
   Note: added for FA ester pathways (PR #190)

203. tyrosol transport, cytosol (r_4675)
   tyrosol [cytoplasm] <=> tyrosol [extracellular]
   Note: added for FA ester pathways (PR #190)

204. tyrosyl acetate transport (r_4688)
   tyrosyl acetate [cytoplasm] => tyrosyl acetate [extracellular]
   Note: added for FA ester pathways (PR #190)

205. methionyl acetate transport (r_4691)
   methionyl acetate [cytoplasm] => methionyl acetate [extracellular]
   Note: added for FA ester pathways (PR #190)

206. propyl acetate transport (r_4694)
   propyl acetate [cytoplasm] => propyl acetate [extracellular]
   Note: added for FA ester pathways (PR #190)

207. ethyl-(2S)-lactate transport (r_4726)
   ethyl (2S)-lactate [cytoplasm] <=> ethyl (2S)-lactate [extracellular]
   Note: Volatile esters and polyphosphate curation (PR #337)

208. ethyl-(2R)-lactate transport (r_4728)
   ethyl (2R)-lactate [cytoplasm] <=> ethyl (2R)-lactate [extracellular]
   Note: Volatile esters and polyphosphate curation (PR #337)

209. diethyl-succinate transport (r_4730)
   diethyl succinate [cytoplasm] <=> diethyl succinate [extracellular]
   Note: Volatile esters and polyphosphate curation (PR #337)

210. monoethyl-succinate transport (r_4732)
   monoethyl succinate [cytoplasm] <=> monoethyl succinate [extracellular]
   Note: Volatile esters and polyphosphate curation (PR #337)

211. ethyl-benzoate transport (r_4734)
   ethyl benzoate [cytoplasm] <=> ethyl benzoate [extracellular]
   Note: Volatile esters and polyphosphate curation (PR #337)

212. ethyl-pyruvate transport (r_4736)
   ethyl pyruvate [cytoplasm] <=> ethyl pyruvate [extracellular]
   Note: Volatile esters and polyphosphate curation (PR #337)

213. benzyl-acetate transport (r_4738)
   benzyl acetate [cytoplasm] <=> benzyl acetate [extracellular]
   Note: Volatile esters and polyphosphate curation (PR #337)

214. ethyl-isobutyrate transport (r_4740)
   ethyl isobutyrate [cytoplasm] <=> ethyl isobutyrate [extracellular]
   Note: Volatile esters and polyphosphate curation (PR #337)

215. ethyl-2-methylbutyrate transport (r_4742)
   ethyl 2-methylbutyrate [cytoplasm] <=> ethyl 2-methylbutyrate [extracellular]
   Note: Volatile esters and polyphosphate curation (PR #337)

216. choline transport (r_1125)
   choline [extracellular] + H+ [extracellular] => choline [cytoplasm] + H+ [cytoplasm]
   Genes: HNM1

217. Protein PNS1 (pH nine-sensitive protein 1) (r_4332)
   choline [cytoplasm] <=> choline [extracellular]
   Genes: PNS1
   Note: added after new annotation (PR #142)

218. glycerol transport (r_1171)
   glycerol [extracellular] + H+ [extracellular] => glycerol [cytoplasm] + H+ [cytoplasm]
   Genes: STL1 or GUP1 or GUP2
   Evidence: PMID 15703210, 21623372

219. glycerol transport via channel (r_1172)
   glycerol [cytoplasm] => glycerol [extracellular]
   Genes: AQY3 or FPS1